One subsystem of Lactobacillus paracasei strain L9D (Tjmoutinho/Lactobacillus), a genome-scale metabolic model of Lacticaseibacillus paracasei: 3 reactions and 2 genes.
The model file names no subsystems; reactions are grouped by the subsystem or pathway that their identifiers have in BiGG, VMH, KEGG or MetaCyc, so a group may be only a fragment of its pathway.

1. (S)-malate hydro-lyase (fumarate-forming), EC 4.2.1.2
   L-Malate ⇌ H2O + Fumarate  (cytosol)
   Genes: 1597__SBML_DOT.SBML_DOT__peg_._3206

2. 3-Carboxy-1-hydroxypropyl-ThPP:lipoamde, EC 1.2.4.2
   Lipoamide + 3-Carboxy-1-hydroxypropyl-ThPP ⇌ TPP + S-Succinyldihydrolipoamide  (cytosol)
   Genes: 1597__SBML_DOT.SBML_DOT__peg_._794

3. 2-Oxoglutarate:Thiamin diphosphate 2-oxidoreductase(decarboxylating, EC 1.2.4.2
   2-Oxoglutarate + TPP + H+ → CO2 + 3-Carboxy-1-hydroxypropyl-ThPP  (cytosol)
   Genes: 1597__SBML_DOT.SBML_DOT__peg_._794

Subsystem: Citrate cycle (TCA cycle)